blankName (saracardoso/Metabolic_Models): Pentose phosphate pathway
Organism: Homo sapiens
29 reactions and 29 genes.

reaction | equation | compartment | EC | gene rule | PMID
MAR04351 | ribose-5-phosphate <=> ribulose-5-phosphate | endoplasmic reticulum | 5.3.1.6 | RPIA | 14690456, 14988808, 15234337, 2843500
MAR04354 | ribose-1-phosphate => ribose-5-phosphate | cytosol | 5.4.2.2, 5.4.2.7 | PGM1 or PGM2 | 14953458, 3023765, 5769188, 8050998 Closed in the default model.
MAR04052 | ATP + ribose-5-phosphate => AMP + H+ + PRPP | cytosol | 2.7.6.1 | PRPS2 or PRPS1 or PRPS1L1 | 11101685, 7572345 Closed in the default model.
MAR04350 | ADP + H+ + ribose-5-phosphate <=> ATP + ribose | cytosol | 2.7.1.15 | BABAM2 or RBKS | 13295274, 17618002
MAR04841 | H+ + NADH + ribose <=> NAD+ + ribitol | cytosol | 1.2.1.5 | ALDH3B1 or ALDH3A1 or ALDH3B2 or ALDH1A3 | 15234337
MAR04352 | ribose-5-phosphate <=> ribulose-5-phosphate | cytosol | 5.3.1.6 | RPIA | 14690456, 14988808, 15234337, 2843500
MAR08992: Ribulose 5-Phosphate 3-Epimerase | 2 ribulose-5-phosphate <=> 2 D-xylulose-5-phosphate | cytosol | 5.1.3.1 | RPE | 4382012, 13575411
MAR04404 | D-xylulose-5-phosphate + erythrose-4-phosphate <=> fructose-6-phosphate + GAP | cytosol | 2.2.1.1 | TKTL1 or TKTL2 or TKT | 234468, 2495942, 2843500, 3089282, 5141430, 7115375, 7154948, 9924800
MAR04565 | GAP + sedoheptulose-7-phosphate <=> erythrose-4-phosphate + fructose-6-phosphate | cytosol | 2.2.1.2 | TALDO1 | 8549825
MAR04398 | 2-deoxy-D-ribose-5-phosphate <=> acetaldehyde + GAP | cytosol | 4.1.2.4 | DERA | 4989681, 9226884
MAR04501 | D-xylulose-5-phosphate + ribose-5-phosphate <=> GAP + sedoheptulose-7-phosphate | cytosol | 2.2.1.1 | TKTL1 or TKTL2 or TKT | 13385248, 2495942
MAR04477 | D-xylulose-5-phosphate => ribulose-5-phosphate | cytosol | 5.1.3.1 | RPE or RPEL1 | 15234337, 234468, 2843500 Closed in the default model.
MAR04567 | ADP + H+ + sedoheptulose-1,7-bisphosphate => ATP + sedoheptulose-7-phosphate | cytosol | 2.7.1.11 | PFKP or PFKL or PFKM | 4084320, 4272358 Closed in the default model.
MAR04568 | H+ + sedoheptulose-1,7-bisphosphate + UDP => sedoheptulose-7-phosphate + UTP | cytosol | 2.7.1.11 | PFKP or PFKL or PFKM | 11945275 Closed in the default model.
MAR04710 | 2-deoxy-D-ribose-1-phosphate <=> 2-deoxy-D-ribose-5-phosphate | cytosol | 5.4.2.7 | PGM2 or ST20 | 3023765
MAR08074 | ATP + deoxyribose => 2-deoxy-D-ribose-5-phosphate + ADP + H+ | cytosol | 2.7.1.15 | BABAM2 or RBKS | - Closed in the default model.
MAR09992: L-Arabinitol 4-Dehydrogenase | NAD+ + D-Arabitol <=> H+ + L-xylulose + NADH | cytosol | 3.1.1.4 | - | 16435225
MAR11413: Hydrolysis of Glycylphenylalanine | H2O + Glycyl-Phenylalanine => glycine + phenylalanine | cytosol | - | - | - Closed in the default model.
MAR04304 | glucose-6-phosphate + NADP+ => glucono-1,5-lactone-6-phosphate + H+ + NADPH | endoplasmic reticulum | 1.1.1.49 | G6PD | 15774558, 16756494, 2753047, 4169027
MAR04623 | glucono-1,5-lactone-6-phosphate + H2O => 6-phospho-D-gluconate + H+ | endoplasmic reticulum | 3.1.1.31 | H6PD or PGLS | 3858849, 3932573, 6852020, 971315
MAR04473 | 6-phospho-D-gluconate + NADP+ => CO2 + NADPH + ribulose-5-phosphate | endoplasmic reticulum | 1.1.1.44 | PGD | 12398160, 1504088, 15558954, 16756494, 2753047, 3943305, 6212636, 7194116, 7225115, 7623792 Closed in the default model.
MAR08653 | glucono-1,5-lactone-6-phosphate + H+ + NADH <=> glucose-6-phosphate + NAD+ | endoplasmic reticulum | 3.1.1.31 | H6PD or PGLS | -
MAR04306 | glucono-1,5-lactone-6-phosphate + H+ + NADPH <=> glucose-6-phosphate + NADP+ | cytosol | 1.1.1.49 | G6PD | 15774558, 16756494, 2753047, 4169027
MAR08971: Glucose 6-Phosphate Dehydrogenase | 3 glucose-6-phosphate + 3 NADP+ => 3 glucono-1,5-lactone-6-phosphate + 3 H+ + 3 NADPH | cytosol | - | G6PD | 4382012, 13575411
MAR04625 | glucono-1,5-lactone-6-phosphate + H2O => 6-phospho-D-gluconate + H+ | cytosol | 3.1.1.31 | H6PD or PGLS | 3858849, 3932573, 6852020, 971315
MAR04474 | 6-phospho-D-gluconate + NADP+ => CO2 + NADPH + ribulose-5-phosphate | cytosol | 1.1.1.44 | PGD | 12398160, 1504088, 15558954, 16756494, 2753047, 3943305, 6212636, 7194116, 7225115, 7623792 Closed in the default model.
MAR04476 | 6-phospho-D-gluconate + ADP + H+ <=> ATP + D-gluconic acid | cytosol | 2.3.1.57 | SAT1 or SAT2 | 10978316
MAR08973: Phosphogluconate Dehydrogenase | 3 6-phospho-D-gluconate + 3 NADP+ => 3 CO2 + 3 NADPH + 3 ribulose-5-phosphate | cytosol | 1.1.1.44 | PGD | 4382012, 13575411
MAR08985: 6-Phosphogluconolactonase | 3 glucono-1,5-lactone-6-phosphate + 3 H2O => 3 6-phospho-D-gluconate + 3 H+ | cytosol | 3.1.1.31 | PGLS | 4382012, 13575411